One subsystem of bin14.mdl (vicru93/Community-scale-metabolic-modelling-in-AD), a genome-scale metabolic model of an organism or community that the file does not name: 11 reactions and 9 genes.
The model file names no subsystems; reactions are grouped by the subsystem or pathway that their identifiers have in BiGG, VMH, KEGG or MetaCyc, so a group may be only a fragment of its pathway.

1. L-aspartate-4-semialdehyde hydro-lyase [adding pyruvate and cyclizing; (2S,4S)-4-hydroxy-2,3,4,5-tetrahydrodipicolinate-forming], EC 4.3.3.7
   Pyruvate + L-Aspartate4-semialdehyde → H2O + H+ + (2S,4S)-4-Hydroxy-2,3,4,5-tetrahydrodipicolinate  (cytosol)
   Genes: bin14.fa_assembly.RAST.CDS.170 and bin14.fa_assembly.RAST.CDS.170_mRNA

2. rxn03012, EC 3.5.99.-
   L-2-Amino-6-oxopimelate → H2O + H+ + tetrahydrodipicolinate  (cytosol)

3. Acetyl-CoA:L-2,3,4,5-tetrahydrodipicolinate N2-acetyltransferase, EC 2.3.1.89
   H2O + Acetyl-CoA + tetrahydrodipicolinate → CoA + L-2-Acetamido-6-oxopimelate  (cytosol)

4. Acetyl-L,L-diaminopimelate aminotransferase, EC 2.6.1.-
   L-2-Acetamido-6-oxopimelate + L-Glutamate → N-acetyl-LL-2,6-diaminopimelate + 2-Oxoglutarate  (cytosol)

5. LL-2,6-diaminoheptanedioate:2-oxoglutarate aminotransferase, EC 2.6.1.83
   2-Oxoglutarate + LL-2,6-Diaminopimelate → H2O + L-Glutamate + H+ + tetrahydrodipicolinate  (cytosol)
   Genes: bin14.fa_assembly.RAST.CDS.1938 and bin14.fa_assembly.RAST.CDS.1938_mRNA

6. N6-Acetyl-LL-2,6-diaminoheptanedioate amidohydrolase, EC 3.5.1.47
   H2O + N-acetyl-LL-2,6-diaminopimelate → Acetate + LL-2,6-Diaminopimelate  (cytosol)

7. LL-2,6-Diaminoheptanedioate 2-epimerase, EC 5.1.1.7
   LL-2,6-Diaminopimelate ⇌ meso-2,6-Diaminopimelate  (cytosol)
   Genes: bin14.fa_assembly.RAST.CDS.1939_mRNA and bin14.fa_assembly.RAST.CDS.1939

8. meso-2,6-diaminoheptanedioate carboxy-lyase (L-lysine-forming), EC 4.1.1.20
   H+ + meso-2,6-Diaminopimelate → CO2 + L-Lysine  (cytosol)
   Genes: bin14.fa_assembly.RAST.CDS.1786_mRNA and bin14.fa_assembly.RAST.CDS.1786

9. UDP-N-acetylmuramoyl-L-alanyl-D-glutamate:(L)-meso-2,6-diaminoheptanedioate gamma-ligase (ADP-forming), EC 6.3.2.13
   ATP + meso-2,6-Diaminopimelate + UDP-N-acetylmuramoyl-L-alanyl-D-glutamate → ADP + Phosphate + H+ + UDP-N-acetylmuramoyl-L-alanyl-D-gamma-glutamyl-meso-2-6-diaminopimelate  (cytosol)

10. UDP-N-acetylmuramoyl-L-alanyl-D-glutamyl-meso-2,6-diaminoheptanedioate:D-alanyl-D-alanine ligase(ADP-forming), EC 6.3.2.15, 6.3.2.10
   ATP + Ala-Ala + UDP-N-acetylmuramoyl-L-alanyl-D-gamma-glutamyl-meso-2-6-diaminopimelate → ADP + Phosphate + H+ + UDP-N-acetylmuramoyl-L-alanyl-D-glutamyl-6-carboxy-L-lysyl-D-alanyl- D-alanine  (cytosol)
   Genes: bin14.fa_assembly.RAST.CDS.1483

11. 2,3,4,5-Tetrahydrodipicolinate:NADP+ oxidoreductase, EC 1.3.1.26
   NADPH + H+ + Dihydrodipicolinate → NADP + tetrahydrodipicolinate  (cytosol)

Subsystem: Lysine biosynthesis